Alternate Carbon Metabolism in Prevotella fusca JCM 17724
Subsystem of KBase model GCF_001262015.1, a genome-scale metabolic model of Prevotella fusca JCM 17724. It holds 3 reactions and 6 genes.
The model file names no subsystems; reactions are grouped by the subsystem or pathway that their identifiers have in BiGG, VMH, KEGG or MetaCyc, so a group may be only a fragment of its pathway.

1. Lactose galactohydrolase (rxn00816_c0), EC 3.2.1.108, 3.2.1.23
   H2O + LACT <=> D-Glucose + Galactose  (cytosol)
   Genes: ADJ77_RS11635 and ADJ77_RS01075 and ADJ77_RS06560 and ADJ77_RS07910 and ADJ77_RS12825

2. Amylomaltase (maltohexaose) (rxn08129_c0), EC 2.4.1.25
   Maltose + Maltohexaose <=> D-Glucose + Maltoheptaose  (cytosol)
   Genes: ADJ77_RS05580

3. UDP-N-acetyl-D-glucosamine pyrophosphohydrolase (periplasm) (rxn09341_c0), EC 3.6.1.45
   2 H+ + UMP + N-Acetyl-D-glucosamine1-phosphate => H2O + UDP-N-acetylglucosamine  (cytosol)